A KEGG organism pathway
Organism: Serratia sp. FGI94 (Prokaryotes > Bacteria > Enterobacteria > Serratia)
The steps and any description are KEGG's general ones. This genome's genes are matched to them by orthology.

[Reaction sequence 1]
1. UDP-glucose => UDP-glucuronate. UDP-glucose + H2O + 2 NAD+ <=> UDP-glucuronate + 2 NADH + 2 H+ (R00286, EC 1.1.1.22). Catalysed by UDPglucose 6-dehydrogenase: D781_2451.
2. UDP-glucuronate => UDP-L-Ara4O. UDP-glucuronate + NAD+ <=> UDP-L-Ara4O + CO2 + NADH + H+ (R07658, EC 1.1.1.305). Catalysed by UDP-4-amino-4-deoxy-L-arabinose formyltransferase / UDP-glucuronic acid dehydrogenase (UDP-4-keto-hexauronic acid decarboxylating): D781_1987.
3. UDP-L-Ara4O => UDP-L-Ara4N. UDP-L-Ara4O + L-Glutamate <=> UDP-L-Ara4N + 2-Oxoglutarate (R07659, EC 2.6.1.87). Catalysed by UDP-4-amino-4-deoxy-L-arabinose-oxoglutarate aminotransferase: D781_1985.
4. UDP-L-Ara4N => UDP-L-Ara4FN. 10-Formyltetrahydrofolate + UDP-L-Ara4N <=> Tetrahydrofolate + UDP-L-Ara4FN (R07660, EC 2.1.2.13). Catalysed by UDP-4-amino-4-deoxy-L-arabinose formyltransferase / UDP-glucuronic acid dehydrogenase (UDP-4-keto-hexauronic acid decarboxylating): D781_1987.
5. UDP-L-Ara4FN => Undecaprenyl phosphate alpha-L-Ara4FN. UDP-L-Ara4FN + di-trans,poly-cis-Undecaprenyl phosphate <=> Undecaprenyl phosphate alpha-L-Ara4FN + UDP (R07661, EC 2.4.2.53). Catalysed by undecaprenyl-phosphate 4-deoxy-4-formamido-L-arabinose transferase: D781_1986.
6. Undecaprenyl phosphate alpha-L-Ara4FN => Undecaprenyl phosphate alpha-L-Ara4N. Undecaprenyl phosphate alpha-L-Ara4FN + H2O <=> Undecaprenyl phosphate alpha-L-Ara4N + Formate (R07662, EC 3.5.1.-). Catalysed by undecaprenyl phosphate-alpha-L-ara4FN deformylase: D781_1988.

[Reaction sequence 2]
1. Sedoheptulose 7-phosphate <=> D-glycero-beta-D-manno-Heptose 7-phosphate (R05645, EC 5.3.1.28). Catalysed by D-sedoheptulose 7-phosphate isomerase: D781_0898.
2. D-glycero-beta-D-manno-Heptose 7-phosphate => D-glycero-beta-D-manno-Heptose 1,7-bisphosphate. ATP + D-glycero-beta-D-manno-Heptose 7-phosphate <=> ADP + D-glycero-beta-D-manno-Heptose 1,7-bisphosphate (R05646, EC 2.7.1.167). Catalysed by D-beta-D-heptose 7-phosphate kinase / D-beta-D-heptose 1-phosphate adenosyltransferase: D781_4011.
3. D-glycero-beta-D-manno-Heptose 1,7-bisphosphate => D-glycero-beta-D-manno-Heptose 1-phosphate. D-glycero-beta-D-manno-Heptose 1,7-bisphosphate + H2O <=> D-glycero-beta-D-manno-Heptose 1-phosphate + Orthophosphate (R05647, EC 3.1.3.82). Catalysed by D-glycero-D-manno-heptose 1,7-bisphosphate phosphatase: D781_3493.
4. D-glycero-beta-D-manno-Heptose 1-phosphate => ADP-D-glycero-beta-D-manno-heptose. ATP + D-glycero-beta-D-manno-Heptose 1-phosphate <=> Diphosphate + ADP-D-glycero-beta-D-manno-heptose (R05644, EC 2.7.7.70). Catalysed by D-beta-D-heptose 7-phosphate kinase / D-beta-D-heptose 1-phosphate adenosyltransferase: D781_4011.
5. ADP-D-glycero-beta-D-manno-heptose <=> ADP-L-glycero-beta-D-manno-heptose (R05176, EC 5.1.3.20). Catalysed by ADP-L-glycero-D-manno-heptose 6-epimerase: D781_4490.

[Reaction sequence 3]
1. D-Ribulose 5-phosphate <=> D-Arabinose 5-phosphate. D-Arabinose 5-phosphate <=> D-Ribulose 5-phosphate (R01530, EC 5.3.1.13). Catalysed by arabinose-5-phosphate isomerase: D781_4102.
2. D-Arabinose 5-phosphate => 3-Deoxy-D-manno-octulosonate 8-phosphate. 3-Deoxy-D-manno-octulosonate 8-phosphate + Orthophosphate <=> Phosphoenolpyruvate + D-Arabinose 5-phosphate + H2O (R03254, EC 2.5.1.55). Catalysed by 2-dehydro-3-deoxyphosphooctonate aldolase (KDO 8-P synthase): D781_2551.
3. 3-Deoxy-D-manno-octulosonate 8-phosphate => 3-Deoxy-D-manno-octulosonate. 3-Deoxy-D-manno-octulosonate 8-phosphate + H2O <=> 3-Deoxy-D-manno-octulosonate + Orthophosphate (R03350, EC 3.1.3.45). Catalysed by 3-deoxy-D-manno-octulosonate 8-phosphate phosphatase (KDO 8-P phosphatase): D781_4103.
4. 3-Deoxy-D-manno-octulosonate => CMP-3-deoxy-D-manno-octulosonate. CTP + 3-Deoxy-D-manno-octulosonate <=> Diphosphate + CMP-3-deoxy-D-manno-octulosonate (R03351, EC 2.7.7.38). Catalysed by 3-deoxy-manno-octulosonate cytidylyltransferase (CMP-KDO synthetase): D781_1626.

[Reaction sequence 4]
1. D-Glucose 1-phosphate => dTDP-glucose. dTTP + D-Glucose 1-phosphate <=> Diphosphate + dTDP-glucose (R02328, EC 2.7.7.24). Catalysed by glucose-1-phosphate thymidylyltransferase: D781_1497.
2. dTDP-glucose => dTDP-4-oxo-6-deoxy-D-glucose. dTDP-glucose <=> dTDP-4-oxo-6-deoxy-D-glucose + H2O (R06513, EC 4.2.1.46). Catalysed by dTDP-glucose 4,6-dehydratase: D781_1496.
3. dTDP-4-oxo-6-deoxy-D-glucose <=> dTDP-4-dehydro-beta-L-rhamnose (R06514, EC 5.1.3.13). Catalysed by dTDP-4-dehydrorhamnose 3,5-epimerase: D781_1498.
4. dTDP-4-dehydro-beta-L-rhamnose => dTDP-L-rhamnose. dTDP-L-rhamnose + NADP+ <=> dTDP-4-dehydro-beta-L-rhamnose + NADPH + H+ (R02777, EC 1.1.1.133). Catalysed by dTDP-4-dehydrorhamnose reductase: D781_1499.

[Reaction sequence 5]
1. D-Glucose 1-phosphate => dTDP-glucose. Reaction R02328 (D781_1497), as in step 1 of reaction sequence 4.
2. dTDP-glucose => dTDP-4-oxo-6-deoxy-D-glucose. Reaction R06513 (D781_1496), as in step 2 of reaction sequence 4.
3. dTDP-4-oxo-6-deoxy-D-glucose => dTDP-4-amino-4,6-dideoxy-D-galactose. dTDP-4-amino-4,6-dideoxy-D-galactose + 2-Oxoglutarate <=> dTDP-4-oxo-6-deoxy-D-glucose + L-Glutamate (R04438, EC 2.6.1.59). Catalysed by dTDP-4-amino-4,6-dideoxygalactose transaminase: D781_0136.
4. dTDP-4-amino-4,6-dideoxy-D-galactose => dTDP-4-acetamido-4,6-dideoxy-alpha-D-galactose. Acetyl-CoA + dTDP-4-amino-4,6-dideoxy-D-galactose <=> CoA + dTDP-4-acetamido-4,6-dideoxy-alpha-D-galactose (R10142, EC 2.3.1.210). Catalysed by dTDP-4-amino-4,6-dideoxy-D-galactose acyltransferase: D781_0135.

[Reaction sequence 6]
1. D-Glucose 1-phosphate => dTDP-glucose. Reaction R02328 (D781_1497), as in step 1 of reaction sequence 4.
2. dTDP-glucose => dTDP-4-oxo-6-deoxy-D-glucose. Reaction R06513 (D781_1496), as in step 2 of reaction sequence 4.
3. dTDP-4-oxo-6-deoxy-D-glucose => dTDP-4-amino-4,6-dideoxy-D-glucose. dTDP-4-amino-4,6-dideoxy-D-glucose + 2-Oxoglutarate <=> dTDP-4-oxo-6-deoxy-D-glucose + L-Glutamate (R02773, EC 2.6.1.33). Catalysed by dTDP-4-amino-4,6-dideoxy-D-glucose transaminase: D781_3917.
4. dTDP-4-amino-4,6-dideoxy-D-glucose => dTDP-4-acetamido-4,6-dideoxy-D-glucose. Acetyl-CoA + dTDP-4-amino-4,6-dideoxy-D-glucose <=> CoA + dTDP-4-acetamido-4,6-dideoxy-D-glucose (R10174, EC 2.3.1.209). Catalysed by dTDP-4-amino-4,6-dideoxy-D-glucose acyltransferase: D781_3399.

[Reaction sequence 7]
1. UDP-N-acetyl-alpha-D-glucosamine <=> UDP-N-acetyl-D-mannosamine (R00420, EC 5.1.3.14). Catalysed by UDP-N-acetylglucosamine 2-epimerase (non-hydrolysing): D781_0133.
2. UDP-N-acetyl-D-mannosamine => UDP-N-acetyl-D-mannosaminouronate. UDP-N-acetyl-D-mannosamine + 2 NAD+ + H2O <=> UDP-N-acetyl-D-mannosaminouronate + 2 NADH + 2 H+ (R03317, EC 1.1.1.336). Catalysed by UDP-N-acetyl-D-mannosaminuronic acid dehydrogenase: D781_0134.

[Reaction sequence 8 (genes listed for only part of it)]
1. Sedoheptulose 7-phosphate <=> D-glycero-alpha-D-manno-Heptose 7-phosphate (R09769, EC 5.3.1.28). Catalysed by D-sedoheptulose 7-phosphate isomerase: D781_0898.
2. D-glycero-alpha-D-manno-Heptose 7-phosphate => D-glycero-alpha-D-manno-Heptose 1,7-bisphosphate. Reaction R09770. No gene is listed for this step.
3. D-glycero-alpha-D-manno-Heptose 1,7-bisphosphate => D-glycero-alpha-D-manno-Heptose 1-phosphate. D-glycero-alpha-D-manno-Heptose 1,7-bisphosphate + H2O <=> D-glycero-alpha-D-manno-Heptose 1-phosphate + Orthophosphate (R09771, EC 3.1.3.83). Catalysed by D-glycero-D-manno-heptose 1,7-bisphosphate phosphatase: D781_3493.
4. D-glycero-alpha-D-manno-Heptose 1-phosphate => GDP-D-glycero-alpha-D-manno-heptose. Reaction R09772. No gene is listed for this step.

[Further reactions]
* N-Acetyl-D-mannosamine => N-Acetyl-D-mannosamine 6-phosphate. ATP + N-Acetyl-D-mannosamine <=> ADP + N-Acetyl-D-mannosamine 6-phosphate (R02705, EC 2.7.1.60). Catalysed by N-acylmannosamine kinase: D781_4081.
* N-Acetylneuraminate => N-Acetyl-D-mannosamine. N-Acetylneuraminate <=> N-Acetyl-D-mannosamine + Pyruvate (R01811, EC 4.1.3.3). Catalysed by N-acetylneuraminate lyase: D781_4083.
* D-Glucose 1-phosphate <=> UDP-glucose. UTP + D-Glucose 1-phosphate <=> Diphosphate + UDP-glucose (R00289, EC 2.7.7.9). Catalysed by UTP--glucose-1-phosphate uridylyltransferase: D781_1489, D781_1490, D781_2452.
* N-Acetyl-alpha-D-glucosamine 1-phosphate => UDP-N-acetyl-alpha-D-glucosamine. UTP + N-Acetyl-alpha-D-glucosamine 1-phosphate <=> Diphosphate + UDP-N-acetyl-alpha-D-glucosamine (R00416, EC 2.7.7.23). Catalysed by bifunctional UDP-N-acetylglucosamine pyrophosphorylase / glucosamine-1-phosphate N-acetyltransferase: D781_4589.

This pathway is O-Antigen nucleotide sugar biosynthesis - Serratia sp. FGI94.
KEGG pathway smaf00541
Class: Metabolism > Glycan biosynthesis and metabolism

[Modules complete in this genome]
* CMP-KDO biosynthesis, ribulose-5P => CMP-KDO (M00063)
* ADP-LDmanHep biosynthesis, sedoheptulose-7P => ADP-LDmanHep (M00064)
* Und-P-alpha-L-Ara4N biosynthesis, UDP-Glc => UDP-L-Ara4FN => Und-P-alpha-L-Ara4N (M00761)
* dTDP-L-Rha biosynthesis, Glc-1P => dTDP-L-Rha (M00793)
* UDP-ManNAcA biosynthesis, UDP-GlcNAc => UDP-ManNAcA (M01014)
* dTDP-D-Fuc4NAc biosynthesis, Glc-1P => dTDP-D-Fuc4NAc (M01025)
* dTDP-Qui4NAc biosynthesis, Glc-1P => dTDP-Qui4NAc (M01026)
